Vitamin B6 metabolism in Lacticaseibacillus casei UCD174
Subsystem of Lactobacillus casei UCD174 (Tjmoutinho/Lactobacillus), a genome-scale metabolic model of Lacticaseibacillus casei UCD174. It holds 6 reactions and 5 genes.
The model file names no subsystems; reactions are grouped by the subsystem or pathway that their identifiers have in BiGG, VMH, KEGG or MetaCyc, so a group may be only a fragment of its pathway.

reaction | equation | compartment | EC | gene rule | PMID
rxn01331_c: D-erythrose 4-phosphate:NAD+ oxidoreductase | H2O + NAD + D-Erythrose4-phosphate => NADH + 2 H+ + 4-Phosphoerythronate | cytosol | 1.2.1.72 | 1051659_._3_._peg_._1007 or 1051659_._3_._peg_._1484 | -
rxn00124_c: ATP:pyridoxal 5'-phosphotransferase | ATP + Pyridoxal <=> ADP + Pyridoxal phosphate + H+ | cytosol | 2.7.1.35 | 1051659_._3_._peg_._641 or 1051659_._3_._peg_._2404 | -
rxn03446_c: O-Phospho-4-hydroxy-L-threonine phospho-lyase (adding water) | H2O + 4-(Phosphonooxy)-threonine => Phosphate + 4-Hydroxy-L-threonine | cytosol | 4.2.3.1 | 1051659_._3_._peg_._2405 | -
rxn01396_c: ATP:pyridoxine 5'-phosphotransferase | ATP + Pyridoxol <=> ADP + H+ + Pyridoxine phosphate | cytosol | 2.7.1.-, 2.7.1.35 | 1051659_._3_._peg_._641 or 1051659_._3_._peg_._2404 | -
rxn01807_c: ATP:pyridoxal 5'-phosphotransferase | ATP + PM <=> ADP + H+ + Pyridoxamine phosphate | cytosol | 2.7.1.35 | 1051659_._3_._peg_._641 or 1051659_._3_._peg_._2404 | -
rxn05144_c: Pyridoxal 5-phosphate synthase | L-Glutamine + Glyceraldehyde3-phosphate + D-Ribulose5-phosphate => 3 H2O + Phosphate + Pyridoxal phosphate + L-Glutamate + H+ | cytosol | - | - | -